Microbial metabolism in diverse environments - Christiangramia fulva (part 1 of 2)
KEGG pathway grs01120
Organism: Christiangramia fulva (Prokaryotes > Bacteria > Bacteroidota > Christiangramia)
Projected from a reference pathway through KEGG orthologs, so not all of it need apply to this organism.
Class: Pathway map

Pentose phosphate pathway, non-oxidative phase, fructose-6P => ribose-5P (module M00007, complete in this genome):
1) D-Fructose 6-phosphate + D-Glyceraldehyde 3-phosphate <=> D-Erythrose 4-phosphate + D-Xylulose 5-phosphate (R01067, EC 2.2.1.1). Catalysed by transketolase: C7S20_00765, C7S20_00770, C7S20_13720, C7S20_13725.
2) D-Erythrose 4-phosphate + D-Fructose 6-phosphate <=> Sedoheptulose 7-phosphate + D-Glyceraldehyde 3-phosphate. Sedoheptulose 7-phosphate + D-Glyceraldehyde 3-phosphate <=> D-Erythrose 4-phosphate + D-Fructose 6-phosphate (R08575, EC 2.2.1.2). Catalysed by transaldolase: fsa (C7S20_11595), fsa (C7S20_13715).
3) Sedoheptulose 7-phosphate + D-Glyceraldehyde 3-phosphate <=> D-Ribose 5-phosphate + D-Xylulose 5-phosphate (R01641, EC 2.2.1.1). Catalysed by transketolase: C7S20_00765, C7S20_00770, C7S20_13720, C7S20_13725.
4) D-Xylulose 5-phosphate <=> D-Ribulose 5-phosphate. D-Ribulose 5-phosphate <=> D-Xylulose 5-phosphate (R01529, EC 5.1.3.1). Catalysed by ribulose-phosphate 3-epimerase: C7S20_09745.
5) D-Ribulose 5-phosphate <=> D-Ribose 5-phosphate. D-Ribose 5-phosphate <=> D-Ribulose 5-phosphate (R01056, EC 5.3.1.6). Catalysed by ribose 5-phosphate isomerase B: rpiB (C7S20_05860).

Assimilatory sulfate reduction, sulfate => H2S (module M00176, complete in this genome):
1) Sulfate <=> Adenylyl sulfate. ATP + Sulfate <=> Diphosphate + Adenylyl sulfate (R00529, EC 2.7.7.4). Catalysed by sulfate adenylyltransferase subunit 1: C7S20_17485; sulfate adenylyltransferase subunit 2: C7S20_17495.
2) Adenylyl sulfate <=> 3'-Phosphoadenylyl sulfate. ATP + Adenylyl sulfate <=> ADP + 3'-Phosphoadenylyl sulfate (R00509, EC 2.7.1.25). Catalysed by adenylylsulfate kinase: cysC (C7S20_17500).
3) 3'-Phosphoadenylyl sulfate <=> Sulfite. Thioredoxin + 3'-Phosphoadenylyl sulfate <=> Thioredoxin disulfide + Sulfite + Adenosine 3',5'-bisphosphate (R02021, EC 1.8.4.8). Catalysed by phosphoadenosine phosphosulfate reductase: C7S20_09510.
4) Sulfite <=> Hydrogen sulfide. Hydrogen sulfide + 3 NADP+ + 3 H2O <=> Sulfite + 3 NADPH + 3 H+ (R00858, EC 1.8.1.2). Catalysed by sulfite reductase (NADPH) flavoprotein alpha-component: C7S20_02685; sulfite reductase (NADPH) hemoprotein beta-component: C7S20_02690. Alternatively: Hydrogen sulfide + 6 Oxidized ferredoxin + 3 H2O <=> Sulfite + 6 Reduced ferredoxin + 6 H+ (R00859, EC 1.8.7.1). Catalysed by sulfite reductase (ferredoxin): C7S20_09515.

Galacturonate degradation, bacteria, galacturonate => pyruvate + glyceraldehyde-3P (module M00631, complete in this genome):
1) D-Galacturonate <=> D-Tagaturonate (R01983, EC 5.3.1.12). Catalysed by glucuronate isomerase: C7S20_10425.
2) D-Tagaturonate <=> D-Altronate. D-Altronate + NAD+ <=> D-Tagaturonate + NADH + H+ (R02555, EC 1.1.1.58). Catalysed by tagaturonate reductase: C7S20_10460.
3) D-Altronate <=> 2-Dehydro-3-deoxy-D-gluconate. D-Altronate <=> 2-Dehydro-3-deoxy-D-gluconate + H2O (R01540, EC 4.2.1.7). Catalysed by altronate hydrolase: C7S20_10465.
4) 2-Dehydro-3-deoxy-D-gluconate <=> 2-Dehydro-3-deoxy-6-phospho-D-gluconate. ATP + 2-Dehydro-3-deoxy-D-gluconate <=> ADP + 2-Dehydro-3-deoxy-6-phospho-D-gluconate (R01541, EC 2.7.1.45). Catalysed by 2-dehydro-3-deoxygluconokinase: C7S20_10430, C7S20_10440.
5) 2-Dehydro-3-deoxy-6-phospho-D-gluconate <=> Pyruvate + D-Glyceraldehyde 3-phosphate. 2-Dehydro-3-deoxy-6-phospho-D-gluconate <=> D-Glyceraldehyde 3-phosphate + Pyruvate (R05605, EC 4.1.2.14). Catalysed by 2-dehydro-3-deoxyphosphogluconate aldolase / (4S)-4-hydroxy-2-oxoglutarate aldolase: C7S20_10435.

Phosphate acetyltransferase-acetate kinase pathway, acetyl-CoA => acetate (module M00579, complete in this genome):
1) Acetyl-CoA <=> Acetyl phosphate. Acetyl-CoA + Orthophosphate <=> CoA + Acetyl phosphate (R00230, EC 2.3.1.8). Catalysed by phosphate acetyltransferase: C7S20_03605.
2) Acetyl phosphate <=> Acetate. ATP + Acetate <=> ADP + Acetyl phosphate (R00315, EC 2.7.2.1). Catalysed by acetate kinase: C7S20_03610.

CAM (Crassulacean acid metabolism), dark (module M00168, complete in this genome):
1) Phosphoenolpyruvate + CO2 <=> Oxaloacetate. Orthophosphate + Oxaloacetate <=> H2O + Phosphoenolpyruvate + CO2 (R00345, EC 4.1.1.31). Catalysed by phosphoenolpyruvate carboxylase: C7S20_13930.
2) Oxaloacetate <=> (S)-Malate. (S)-Malate + NAD+ <=> Oxaloacetate + NADH + H+ (R00342, EC 1.1.1.37). Catalysed by malate dehydrogenase: mdh (C7S20_01690).

Reductive citrate cycle (Arnon-Buchanan cycle) (module M00173, partly present):
1) Acetyl-CoA <=> Pyruvate. 2 Reduced ferredoxin + Acetyl-CoA + CO2 + 2 H+ <=> 2 Oxidized ferredoxin + Pyruvate + CoA (R01196, EC 1.2.7.1, 1.2.7.11). Catalysed by 2-oxoglutarate/2-oxoacid ferredoxin oxidoreductase subunit alpha: C7S20_03470; 2-oxoglutarate/2-oxoacid ferredoxin oxidoreductase subunit beta: C7S20_03475; pyruvate-ferredoxin/flavodoxin oxidoreductase: nifJ (C7S20_03460). Alternatively: Pyruvate + CoA + Oxidized flavodoxin <=> Acetyl-CoA + CO2 + Reduced flavodoxin (R10866, EC 1.2.8.1). Catalysed by pyruvate-ferredoxin/flavodoxin oxidoreductase: nifJ.
2) Pyruvate <=> Phosphoenolpyruvate. ATP + Pyruvate + H2O <=> AMP + Phosphoenolpyruvate + Orthophosphate (R00199, EC 2.7.9.2). Catalysed by pyruvate, water dikinase: C7S20_07380.
3) Phosphoenolpyruvate <=> Oxaloacetate. Reaction R00345 (C7S20_13930), as in step 1 of module M00168.
4) Oxaloacetate <=> (S)-Malate. Reaction R00342 (mdh), as in step 2 of module M00168.
5) (S)-Malate <=> Fumarate. (S)-Malate <=> Fumarate + H2O (R01082, EC 4.2.1.2). Catalysed by fumarate hydratase, class II: fumC (C7S20_13320).
6) Fumarate <=> Succinate. Quinone + Succinate <=> Hydroquinone + Fumarate (R02164, EC 1.3.5.1). Catalysed by succinate dehydrogenase flavoprotein subunit: C7S20_06660; succinate dehydrogenase iron-sulfur subunit: C7S20_06655; succinate dehydrogenase cytochrome b subunit: C7S20_06665.
7) Succinate <=> Succinyl-CoA. ATP + Succinate + CoA <=> ADP + Orthophosphate + Succinyl-CoA (R00405, EC 6.2.1.5). Catalysed by succinyl-CoA synthetase alpha subunit: C7S20_13500; succinyl-CoA synthetase beta subunit: C7S20_11905.
8) Succinyl-CoA <=> 2-Oxoglutarate. 2 Reduced ferredoxin + Succinyl-CoA + CO2 + 2 H+ <=> 2 Oxidized ferredoxin + 2-Oxoglutarate + CoA (R01197, EC 1.2.7.11, 1.2.7.3). Catalysed by 2-oxoglutarate/2-oxoacid ferredoxin oxidoreductase subunit alpha: C7S20_03470; 2-oxoglutarate/2-oxoacid ferredoxin oxidoreductase subunit beta: C7S20_03475.
9) 2-Oxoglutarate <=> Isocitrate. Isocitrate + NADP+ <=> 2-Oxoglutarate + CO2 + NADPH + H+ (R00267, EC 1.1.1.42). Catalysed by isocitrate dehydrogenase: C7S20_00655.
10) Isocitrate <=> cis-Aconitate. Isocitrate <=> cis-Aconitate + H2O (R01900, EC 4.2.1.3). Catalysed by aconitate hydratase A / 2-methylisocitrate dehydratase: C7S20_14425, acnA (C7S20_18900).
11) cis-Aconitate <=> Citrate. Citrate <=> cis-Aconitate + H2O (R01325, EC 4.2.1.3). Catalysed by aconitate hydratase A / 2-methylisocitrate dehydratase: C7S20_14425, acnA.
12) Citrate <=> (3S)-Citryl-CoA. Reaction R01322. No gene is listed for this step.
13) (3S)-Citryl-CoA <=> Oxaloacetate + Acetyl-CoA. Reaction R00354. No gene is listed for this step.

Reductive pentose phosphate cycle (Calvin cycle) (module M00165, partly present):
1) CO2 + D-Ribulose 1,5-bisphosphate <=> 3-Phospho-D-glycerate. Reaction R00024. No gene is listed for this step.
2) 3-Phospho-D-glycerate <=> 3-Phospho-D-glyceroyl phosphate. ATP + 3-Phospho-D-glycerate <=> ADP + 3-Phospho-D-glyceroyl phosphate (R01512, EC 2.7.2.3). Catalysed by phosphoglycerate kinase: pgk (C7S20_05950).
3) 3-Phospho-D-glyceroyl phosphate <=> D-Glyceraldehyde 3-phosphate. D-Glyceraldehyde 3-phosphate + Orthophosphate + NAD+ <=> 3-Phospho-D-glyceroyl phosphate + NADH + H+ (R01061, EC 1.2.1.12, 1.2.1.59). Catalysed by glyceraldehyde 3-phosphate dehydrogenase (phosphorylating): C7S20_00635, gap (C7S20_01515), gap (C7S20_17930); glyceraldehyde-3-phosphate dehydrogenase (NAD(P)+) (phosphorylating): C7S20_15660. Alternatively: D-Glyceraldehyde 3-phosphate + Orthophosphate + NADP+ <=> 3-Phospho-D-glyceroyl phosphate + NADPH + H+ (R01063, EC 1.2.1.59). Catalysed by glyceraldehyde-3-phosphate dehydrogenase (NAD(P)+) (phosphorylating): C7S20_15660.
4) D-Glyceraldehyde 3-phosphate <=> Glycerone phosphate (R01015, EC 5.3.1.1). Catalysed by triosephosphate isomerase (TIM): C7S20_09985.
5) D-Glyceraldehyde 3-phosphate + Glycerone phosphate <=> D-Fructose 1,6-bisphosphate. D-Fructose 1,6-bisphosphate <=> Glycerone phosphate + D-Glyceraldehyde 3-phosphate (R01068, EC 4.1.2.13). Catalysed by fructose-bisphosphate aldolase, class II: C7S20_09770; fructose-bisphosphate aldolase, class I: C7S20_11710.
6) D-Fructose 1,6-bisphosphate <=> D-Fructose 6-phosphate. D-Fructose 1,6-bisphosphate + H2O <=> D-Fructose 6-phosphate + Orthophosphate (R00762, EC 3.1.3.11). Catalysed by fructose-1,6-bisphosphatase I: C7S20_04340, C7S20_10565.
7) D-Fructose 6-phosphate + D-Glyceraldehyde 3-phosphate <=> D-Erythrose 4-phosphate + D-Xylulose 5-phosphate. Reaction R01067 (C7S20_00765, C7S20_00770, C7S20_13720, C7S20_13725), as in step 1 of module M00007.
8) D-Erythrose 4-phosphate + Glycerone phosphate <=> Sedoheptulose 1,7-bisphosphate. Sedoheptulose 1,7-bisphosphate <=> Glycerone phosphate + D-Erythrose 4-phosphate (R01829, EC 4.1.2.13). Catalysed by fructose-bisphosphate aldolase, class II: C7S20_09770; fructose-bisphosphate aldolase, class I: C7S20_11710.
9) From the product of step 7: D-Erythrose 4-phosphate + D-Fructose 6-phosphate <=> Sedoheptulose 7-phosphate + D-Glyceraldehyde 3-phosphate. Reaction R08575 (fsa), as in step 2 of module M00007.
10) From the product of step 8: Sedoheptulose 1,7-bisphosphate <=> Sedoheptulose 7-phosphate. Reaction R01845. No gene is listed for this step.
11) Sedoheptulose 7-phosphate + D-Glyceraldehyde 3-phosphate <=> D-Ribose 5-phosphate + D-Xylulose 5-phosphate. Reaction R01641 (C7S20_00765, C7S20_00770, C7S20_13720, C7S20_13725), as in step 3 of module M00007.
12) D-Ribose 5-phosphate <=> D-Ribulose 5-phosphate. Reaction R01056 (rpiB), as in step 5 of module M00007.
13) From the product of step 11: D-Xylulose 5-phosphate <=> D-Ribulose 5-phosphate. Reaction R01529 (C7S20_09745), as in step 4 of module M00007.
14) D-Ribulose 5-phosphate <=> D-Ribulose 1,5-bisphosphate. Reaction R01523. No gene is listed for this step.

Pentose phosphate pathway (Pentose phosphate cycle) (module M00004, partly present):
1) beta-D-Glucose 6-phosphate <=> D-Glucono-1,5-lactone 6-phosphate. Reaction R02736 or R10907. No gene is listed for this step.
2) D-Glucono-1,5-lactone 6-phosphate <=> 6-Phospho-D-gluconate. D-Glucono-1,5-lactone 6-phosphate + H2O <=> 6-Phospho-D-gluconate (R02035, EC 3.1.1.31). Catalysed by 6-phosphogluconolactonase: C7S20_13620.
3) 6-Phospho-D-gluconate <=> D-Ribulose 5-phosphate. 6-Phospho-D-gluconate + NADP+ <=> D-Ribulose 5-phosphate + CO2 + NADPH + H+ (R01528, EC 1.1.1.44). Catalysed by 6-phosphogluconate dehydrogenase: C7S20_14255. Alternatively: 6-Phospho-D-gluconate + NAD+ <=> D-Ribulose 5-phosphate + CO2 + NADH + H+ (R10221, EC 1.1.1.343). Catalysed by 6-phosphogluconate dehydrogenase: C7S20_14255.
4) D-Ribulose 5-phosphate <=> D-Xylulose 5-phosphate. Reaction R01529 (C7S20_09745), as in step 4 of module M00007.
5) From the product of step 3: D-Ribulose 5-phosphate <=> D-Ribose 5-phosphate. Reaction R01056 (rpiB), as in step 5 of module M00007.
6) D-Ribose 5-phosphate + D-Xylulose 5-phosphate <=> Sedoheptulose 7-phosphate + D-Glyceraldehyde 3-phosphate. Reaction R01641 (C7S20_00765, C7S20_00770, C7S20_13720, C7S20_13725), as in step 3 of module M00007.
7) Sedoheptulose 7-phosphate + D-Glyceraldehyde 3-phosphate <=> D-Erythrose 4-phosphate + D-Fructose 6-phosphate. Reaction R08575 (fsa), as in step 2 of module M00007.
8) D-Erythrose 4-phosphate + D-Xylulose 5-phosphate <=> D-Fructose 6-phosphate + D-Glyceraldehyde 3-phosphate. Reaction R01067 (C7S20_00765, C7S20_00770, C7S20_13720, C7S20_13725), as in step 1 of module M00007.
9) D-Fructose 6-phosphate <=> alpha-D-Glucose 6-phosphate. alpha-D-Glucose 6-phosphate <=> D-Fructose 6-phosphate (R13199, EC 5.3.1.9). Catalysed by glucose-6-phosphate isomerase: C7S20_06585.
10) alpha-D-Glucose 6-phosphate <=> beta-D-Glucose 6-phosphate (R02739, EC 5.3.1.9). Catalysed by glucose-6-phosphate isomerase: C7S20_06585.

Methylcitrate cycle (module M00982, partly present):
1) Oxaloacetate + Propanoyl-CoA <=> 2-Methylcitrate. Reaction R00931. No gene is listed for this step.
2) 2-Methylcitrate <=> 2-Methyl-trans-aconitate. Reaction R11263. No gene is listed for this step.
3) 2-Methyl-trans-aconitate <=> (Z)-But-2-ene-1,2,3-tricarboxylate. Reaction R11264. No gene is listed for this step.
4) (Z)-But-2-ene-1,2,3-tricarboxylate <=> (2S,3R)-3-Hydroxybutane-1,2,3-tricarboxylate. (2S,3R)-3-Hydroxybutane-1,2,3-tricarboxylate <=> (Z)-But-2-ene-1,2,3-tricarboxylate + H2O (R04425, EC 4.2.1.99). Catalysed by aconitate hydratase A / 2-methylisocitrate dehydratase: C7S20_14425, acnA.
5) (2S,3R)-3-Hydroxybutane-1,2,3-tricarboxylate <=> Succinate. Reaction R00409. No gene is listed for this step.
6) Succinate <=> Fumarate. Reaction R02164 (C7S20_06660, C7S20_06655, C7S20_06665), as in step 6 of module M00173.
7) Fumarate <=> (S)-Malate. Reaction R01082 (fumC), as in step 5 of module M00173.
8) (S)-Malate <=> Oxaloacetate. Reaction R00342 (mdh), as in step 2 of module M00168. Alternatively: (S)-Malate + Quinone <=> Oxaloacetate + Hydroquinone (R00361, EC 1.1.5.4). Catalysed by malate dehydrogenase (quinone): mqo (C7S20_11155).

Denitrification, nitrate => nitrogen (module M00529, partly present):
1) Nitrate <=> Nitrite. Reaction R00798. No gene is listed for this step.
2) Nitrite <=> Nitric oxide. Nitric oxide + H2O + Ferricytochrome c <=> Nitrite + Ferrocytochrome c + H+ (R00783, EC 1.7.2.1). Catalysed by nitrite reductase (NO-forming): nirK (C7S20_04845), nirK (C7S20_18960). Alternatively: Nitric oxide + H2O + Oxidized azurin <=> Nitrite + Reduced azurin + H+ (R00785, EC 1.7.2.1). Catalysed by nitrite reductase (NO-forming): nirK.
3) Nitric oxide <=> Nitrous oxide. 2 Nitric oxide + 2 Ferrocytochrome c + 2 H+ <=> Nitrous oxide + 2 Ferricytochrome c + H2O (R00294, EC 1.7.2.5). Catalysed by nitric oxide reductase subunit B: C7S20_14795, C7S20_18995.
4) Nitrous oxide <=> Nitrogen. Nitrogen + 2 Ferricytochrome c + H2O <=> Nitrous oxide + 2 Ferrocytochrome c + 2 H+ (R02804, EC 1.7.2.4). Catalysed by nitrous-oxide reductase: C7S20_03315.

Further reactions:
Acetyl-CoA <=> Malonyl-CoA. ATP + Acetyl-CoA + HCO3- <=> ADP + Orthophosphate + Malonyl-CoA (R00742, EC 6.4.1.2). Catalysed by acetyl-CoA carboxylase, biotin carboxylase subunit: accC (C7S20_05365); acetyl-CoA carboxylase carboxyl transferase subunit alpha: C7S20_00750; acetyl-CoA carboxylase carboxyl transferase subunit beta: C7S20_09765; acetyl-CoA carboxylase biotin carboxyl carrier protein: C7S20_05370.
Propanoyl-CoA <=> (S)-Methylmalonyl-CoA. ATP + Propanoyl-CoA + HCO3- <=> ADP + Orthophosphate + (S)-Methylmalonyl-CoA (R01859, EC 6.4.1.3). Catalysed by propionyl-CoA carboxylase beta subunit: C7S20_12860.
(S)-Methylmalonyl-CoA <=> (R)-Methylmalonyl-CoA. (R)-Methylmalonyl-CoA <=> (S)-Methylmalonyl-CoA (R02765, EC 5.1.99.1). Catalysed by methylmalonyl-CoA/ethylmalonyl-CoA epimerase: mce (C7S20_05755).
(R)-Methylmalonyl-CoA <=> Succinyl-CoA (R00833, EC 5.4.99.2). Catalysed by methylmalonyl-CoA mutase: C7S20_12185, C7S20_12190.
Succinate semialdehyde <=> 4-Hydroxybutanoic acid. 4-Hydroxybutanoic acid + NADP+ <=> Succinate semialdehyde + H+ + NADPH (R09281, EC 1.1.1.-). Catalysed by glyoxylate/succinic semialdehyde reductase: C7S20_14310.
(S)-3-Hydroxybutanoyl-CoA <=> Acetoacetyl-CoA. (S)-3-Hydroxybutanoyl-CoA + NAD+ <=> Acetoacetyl-CoA + NADH + H+ (R01975, EC 1.1.1.35). Catalysed by 3-hydroxyacyl-CoA dehydrogenase: C7S20_16250.
Acetoacetyl-CoA <=> Acetyl-CoA. 2 Acetyl-CoA <=> CoA + Acetoacetyl-CoA (R00238, EC 2.3.1.16, 2.3.1.9). Catalysed by acetyl-CoA C-acetyltransferase: C7S20_14025; acetyl-CoA acyltransferase: C7S20_16260.
Catechol <=> 2-Hydroxymuconate semialdehyde. Catechol + Oxygen <=> 2-Hydroxymuconate semialdehyde (R00816, EC 1.13.11.2). Catalysed by catechol 2,3-dioxygenase: C7S20_14365.
4-Hydroxy-2-oxopentanoate <=> Pyruvate + Acetaldehyde. Acetaldehyde + Pyruvate <=> 4-Hydroxy-2-oxopentanoate (R00750, EC 4.1.3.39). Catalysed by 4-hydroxy 2-oxovalerate aldolase: C7S20_17390.
4-Methylcatechol <=> 2-Hydroxy-5-methyl-cis,cis-muconic semialdehyde. 4-Methylcatechol + Oxygen <=> 2-Hydroxy-5-methyl-cis,cis-muconic semialdehyde (R05295, EC 1.13.11.2). Catalysed by catechol 2,3-dioxygenase: C7S20_14365.
(2S)-Ethylmalonyl-CoA <=> (2R)-Ethylmalonyl-CoA (R09979, EC 5.1.99.1). Catalysed by methylmalonyl-CoA/ethylmalonyl-CoA epimerase: mce.
Oxaloacetate + Acetyl-CoA <=> Citrate. Citrate + CoA <=> Acetyl-CoA + H2O + Oxaloacetate (R00351, EC 2.3.3.1). Catalysed by citrate synthase: gltA (C7S20_01950).
Isocitrate <=> Oxalosuccinate. Isocitrate + NADP+ <=> Oxalosuccinate + NADPH + H+ (R01899, EC 1.1.1.42). Catalysed by isocitrate dehydrogenase: C7S20_00655.
Oxalosuccinate <=> 2-Oxoglutarate. Oxalosuccinate <=> 2-Oxoglutarate + CO2 (R00268, EC 1.1.1.42). Catalysed by isocitrate dehydrogenase: C7S20_00655.
2-Oxoglutarate <=> L-Glutamate. L-Glutamate + NADP+ + H2O <=> 2-Oxoglutarate + Ammonia + NADPH + H+ (R00248, EC 1.4.1.13, 1.4.1.3, 1.4.1.4). Catalysed by glutamate dehydrogenase (NAD(P)+): C7S20_18665; glutamate dehydrogenase (NADP+): C7S20_06470; glutamate synthase (NADPH) large chain: C7S20_02765; glutamate synthase (NADPH) small chain: gltD (C7S20_02770).
5-Aminopentanoate <=> 5-Oxopentanoate. 5-Aminopentanoate + 2-Oxoglutarate <=> 5-Oxopentanoate + L-Glutamate (R02274, EC 2.6.1.48). Catalysed by 4-aminobutyrate aminotransferase / (S)-3-amino-2-methylpropionate transaminase / 5-aminovalerate transaminase: gabT (C7S20_16885).
5-Oxopentanoate <=> Glutarate. 5-Oxopentanoate + NAD+ + H2O <=> Glutarate + NADH + H+ (R02401, EC 1.2.1.20). Catalysed by succinate-semialdehyde dehydrogenase / glutarate-semialdehyde dehydrogenase: C7S20_14055, C7S20_16915.
Glutaryl-CoA <=> Crotonoyl-CoA. Glutaryl-CoA + Electron-transferring flavoprotein <=> Crotonoyl-CoA + Reduced electron-transferring flavoprotein + CO2 (R02488, EC 1.3.8.6). Catalysed by glutaryl-CoA dehydrogenase: C7S20_08190, C7S20_09480.
L-2-Aminoadipate 6-semialdehyde <=> L-2-Aminoadipate (R13037). Catalysed by L-aminoadipate-semialdehyde dehydrogenase: C7S20_05095.
Glycine <=> L-Serine. 5,10-Methylenetetrahydrofolate + Glycine + H2O <=> Tetrahydrofolate + L-Serine (R00945, EC 2.1.2.1). Catalysed by glycine hydroxymethyltransferase: glyA (C7S20_11570).
Hydroxypyruvate <=> D-Glycerate. D-Glycerate + NAD+ <=> Hydroxypyruvate + NADH + H+ (R01388, EC 1.1.1.81). Catalysed by glyoxylate/hydroxypyruvate reductase: C7S20_09475.
D-Glycerate <=> 2-Phospho-D-glycerate. D-Glycerate + ATP <=> 2-Phospho-D-glycerate + ADP (R08572, EC 2.7.1.165). Catalysed by glycerate 2-kinase: C7S20_06690.
2-Phospho-D-glycerate <=> Phosphoenolpyruvate. 2-Phospho-D-glycerate <=> Phosphoenolpyruvate + H2O (R00658, EC 4.2.1.11). Catalysed by enolase 1/2/3: C7S20_01960.
trans-Cinnamate <=> cis-3-(3-Carboxyethenyl)-3,5-cyclohexadiene-1,2-diol. trans-Cinnamate + Oxygen + NADH + H+ <=> cis-3-(3-Carboxyethenyl)-3,5-cyclohexadiene-1,2-diol + NAD+ (R06783, EC 1.14.12.19). Catalysed by 3-phenylpropionate/trans-cinnamate dioxygenase ferredoxin reductase component: C7S20_03930.
2-Hydroxy-6-ketononatrienedioate <=> 2-Hydroxy-2,4-pentadienoate. 2-Hydroxy-6-ketononatrienedioate + H2O <=> 2-Hydroxy-2,4-pentadienoate + Fumarate (R06789, EC 3.7.1.14). Catalysed by 2-hydroxy-6-oxonona-2,4-dienedioate hydrolase: C7S20_01825.
Phenylacetic acid <=> Phenylacetyl-CoA. ATP + Phenylacetic acid + CoA <=> AMP + Diphosphate + Phenylacetyl-CoA (R02539, EC 6.2.1.30). Catalysed by phenylacetate-CoA ligase: C7S20_14680.
Phenylacetyl-CoA <=> 2-(1,2-Epoxy-1,2-dihydrophenyl)acetyl-CoA. Phenylacetyl-CoA + Oxygen + NADPH + H+ <=> 2-(1,2-Epoxy-1,2-dihydrophenyl)acetyl-CoA + H2O + NADP+ (R09838, EC 1.14.13.149). Catalysed by ring-1,2-phenylacetyl-CoA epoxidase subunit PaaE: C7S20_06035.
(3S)-3-Hydroxyadipyl-CoA <=> 3-Oxoadipyl-CoA. (3S)-3-Hydroxyadipyl-CoA + NAD+ <=> 3-Oxoadipyl-CoA + NADH + H+ (R06941, EC 1.1.1.157). Catalysed by 3-hydroxybutyryl-CoA dehydrogenase: C7S20_00435.
3-Oxoadipyl-CoA <=> Succinyl-CoA. Succinyl-CoA + Acetyl-CoA <=> CoA + 3-Oxoadipyl-CoA (R00829, EC 2.3.1.16). Catalysed by acetyl-CoA acyltransferase: C7S20_16260.
Coenzyme M 7-mercaptoheptanoylthreonine-phosphate heterodisulfide <=> Coenzyme B + Coenzyme M. Coenzyme M 7-mercaptoheptanoylthreonine-phosphate heterodisulfide + Dihydromethanophenazine <=> Coenzyme B + Coenzyme M + Methanophenazine (R04540, EC 1.8.98.1). Catalysed by heterodisulfide reductase subunit D: C7S20_14605.
Acetate <=> Acetyl-CoA. ATP + Acetate + CoA <=> AMP + Diphosphate + Acetyl-CoA (R00235, EC 6.2.1.1). Catalysed by acetyl-CoA synthetase: acs (C7S20_16635), acs (C7S20_18810).
10-Formyltetrahydrofolate <=> 5,10-Methenyltetrahydrofolate. 5,10-Methenyltetrahydrofolate + H2O <=> 10-Formyltetrahydrofolate + H+ (R01655, EC 3.5.4.9). Catalysed by methylenetetrahydrofolate dehydrogenase (NADP+) / methenyltetrahydrofolate cyclohydrolase: C7S20_01900.
5,10-Methenyltetrahydrofolate <=> 5,10-Methylenetetrahydrofolate. 5,10-Methylenetetrahydrofolate + NADP+ <=> 5,10-Methenyltetrahydrofolate + NADPH (R01220, EC 1.5.1.5). Catalysed by methylenetetrahydrofolate dehydrogenase (NADP+) / methenyltetrahydrofolate cyclohydrolase: C7S20_01900.
5,10-Methylenetetrahydrofolate <=> 5-Methyltetrahydrofolate. 5-Methyltetrahydrofolate + NAD+ <=> 5,10-Methylenetetrahydrofolate + NADH + H+ (R07168, EC 1.5.1.54). Catalysed by methylenetetrahydrofolate reductase (NADH): metF (C7S20_09555).
(2R)-3-Sulfolactate <=> 3-Sulfopyruvate. (2R)-3-Sulfolactate + NAD+ <=> 3-Sulfopyruvate + NADH + H+ (R07136, EC 1.1.1.37). Catalysed by malate dehydrogenase: mdh.
L-Aspartate <=> 4-Phospho-L-aspartate. ATP + L-Aspartate <=> ADP + 4-Phospho-L-aspartate (R00480, EC 2.7.2.4). Catalysed by aspartate kinase: C7S20_04355, C7S20_14235; bifunctional aspartokinase / homoserine dehydrogenase 1: C7S20_09495, C7S20_17290.
4-Phospho-L-aspartate <=> L-Aspartate 4-semialdehyde. L-Aspartate 4-semialdehyde + Orthophosphate + NADP+ <=> 4-Phospho-L-aspartate + NADPH + H+ (R02291, EC 1.2.1.11). Catalysed by aspartate-semialdehyde dehydrogenase: C7S20_05330.
L-Ribulose 5-phosphate <=> D-Xylulose 5-phosphate (R05850, EC 5.1.3.4). Catalysed by L-ribulose-5-phosphate 4-epimerase: araD (C7S20_13695).
D-Fructose 6-phosphate <=> D-Fructose 1,6-bisphosphate. ATP + D-Fructose 6-phosphate <=> ADP + D-Fructose 1,6-bisphosphate (R00756, EC 2.7.1.11). Catalysed by 6-phosphofructokinase 1: C7S20_12330, pfkA (C7S20_14640), pfkA (C7S20_17935).
Oxaloacetate <=> Phosphoenolpyruvate. ATP + Oxaloacetate <=> ADP + Phosphoenolpyruvate + CO2 (R00341, EC 4.1.1.49). Catalysed by phosphoenolpyruvate carboxykinase (ATP): pckA (C7S20_08070).
(S)-Malate <=> Pyruvate + CO2. (S)-Malate + NADP+ <=> Pyruvate + CO2 + NADPH + H+ (R00216, EC 1.1.1.40). Catalysed by malate dehydrogenase (oxaloacetate-decarboxylating)(NADP+): C7S20_08560.
Thiosulfate <=> Tetrathionate. 2 Thiosulfate + 2 Ferricytochrome c <=> Tetrathionate + 2 Ferrocytochrome c (R00029, EC 1.8.2.2). Catalysed by thiosulfate dehydrogenase: C7S20_18275.
Glycolate <=> Glyoxylate. Glycolate + NADP+ <=> Glyoxylate + NADPH + H+ (R00465, EC 1.1.1.79). Catalysed by glyoxylate/hydroxypyruvate reductase: C7S20_09475; glyoxylate/succinic semialdehyde reductase: C7S20_14310.
